gluconeogenesis I in Lachnobacterium bovis C6A12
Subsystem of Lachnobacterium_bovis_C6A12_[LacbovC6A12_FD]-draft (thh32/MiMiC2), a genome-scale metabolic model of Lachnobacterium bovis C6A12. It holds 7 reactions and 6 genes.

1. oxaloacetate carboxy-lyase (pyruvate-forming), EC 4.1.1.112, 4.1.1.3, 7.2.4.2
   H+ + Oxaloacetate → CO2 + Pyruvate  (cytosol)
   Genes: scaffold00004_129599_130981
   KEGG R00217; MetaNetX MNXR102097

2. ATP:pyruvate,water phosphotransferase, EC 2.7.9.2
   H2O + Pyruvate + ATP → Phosphate + 3 H+ + AMP + Phosphoenolpyruvate  (cytosol)
   Genes: scaffold00006_122469_125111
   KEGG R00199; MetaNetX MNXR103140

3. 2-phospho-D-glycerate hydro-lyase (phosphoenolpyruvate-forming), EC 4.2.1.11
   2-Phospho-D-glycerate ⇌ H2O + Phosphoenolpyruvate  (cytosol)
   Genes: scaffold00006_8074_6827
   KEGG R00658; MetaNetX MNXR97932

4. D-Glyceraldehyde-3-phosphate:NAD+ oxidoreductase(phosphorylating), EC 1.2.1.12
   Phosphate + NAD + Glyceraldehyde3-phosphate ⇌ H+ + NADH + 1,3-Bisphospho-D-glycerate  (cytosol)
   Genes: scaffold00010_12826_13827
   KEGG R01061; MetaNetX MNXR100040

5. ATP:3-phospho-D-glycerate 1-phosphotransferase, EC 2.7.2.3
   ATP + 3-Phosphoglycerate ⇌ ADP + 1,3-Bisphospho-D-glycerate  (cytosol)
   Genes: scaffold00010_13971_15179
   KEGG R01512; MetaNetX MNXR102538

6. 2-Phospho-D-glycerate 2,3-phosphomutase, EC 5.4.2.12
   2-Phospho-D-glycerate ⇌ 3-Phosphoglycerate  (cytosol)
   Genes: scaffold00010_16298_17836
   KEGG R01518; MetaNetX MNXR102547

7. 3-Phospho-D-erythronate hydro-lyase, EC 4.2.1.11
   3-Phospho-D-erythronate ⇌ H2O + Phosphoenol-4-deoxy-3-tetrulosonate  (cytosol)
   Genes: scaffold00006_8074_6827
   KEGG R04206; MetaNetX MNXR108733

Genes: scaffold00006_122469_125111, scaffold00004_129599_130981, scaffold00006_8074_6827, scaffold00010_12826_13827, scaffold00010_13971_15179, scaffold00010_16298_17836